# De Novo Triacylglycerol Biosynthesis TG(18:0/20:1(11Z)/20:3(5Z,8Z,11Z)) (SMP0074714, PW075730)

Organism: Bos taurus
Category: Metabolic
Propagated by homology from PW019369

## Description
A triglyceride (TG, triacylglycerol, TAG, or triacylglyceride) is an ester derived from glycerol and three fatty acids. Triglycerides are the main constituents of body fat in humans and other animals, as well as vegetable fat. They are also present in the blood to enable the bidirectional transference of adipose fat and blood glucose from the liver, and are a major component of human skin oils (Wikipedia). De novo biosynthesis of triglycerides is also known as the phosphatidic acid pathway, and it is mainly associated with the liver and adipose tissue. All membrane-localized enzymes are coloured dark green in the image. First, dihydroxyacetone phosphate (or glycerone phosphate) from glycolysis is used by the cytosolic enzyme glycerol-3-phosphate dehydrogenase [NAD(+)] to synthesize sn-glycerol 3-phosphate. Second, the mitochondrial outer membrane enzyme glycerol-3-phosphate acyltransferase esterifies an acyl-group to the sn-1 position of sn-glycerol 3-phosphate to form 1-acyl-sn-glycerol 3-phosphate (lysophosphatidic acid or LPA). The next three steps are localized to the endoplasmic reticulum membrane. The enzyme 1-acyl-sn-glycerol-3-phosphate acyltransferase converts LPA into phosphatidic acid (1,2-diacyl-sn-glycerol 3-phosphate) by esterifying an acyl-group to the sn-2 position of the glycerol backbone. Next, magnesium-dependent phosphatidate phosphatase catalyzes the conversion of phosphatidic acid into diacylglycerol. Last, the enzyme diacylglycerol O-acyltransferase synthesizes triacylglycerol from diacylglycerol and a fatty acyl-CoA.

## Steps
1. NADH + Dihydroxyacetone phosphate + Hydrogen Ion => NAD + Glycerol 3-phosphate; catalyst: Glycerol-3-phosphate dehydrogenase [NAD(+)], cytoplasmic (GPD1)
2. Stearoyl-CoA + Glycerol 3-phosphate => Coenzyme A + LPA(18:0/0:0); catalyst: Dihydroxyacetone phosphate acyltransferase (GNPAT)
3. Transport: LPA(18:0/0:0) [Mitochondrial Outer Membrane] => LPA(18:0/0:0) [Endoplasmic Reticulum Membrane]
4. LPA(18:0/0:0) + Gondoyl-CoA => Coenzyme A + PA(18:0/20:1(11Z)); catalyst: 1-acyl-sn-glycerol-3-phosphate acyltransferase alpha (AGPAT1)
5. Water + PA(18:0/20:1(11Z)) => Phosphate + DG(18:0/20:1(11Z)/0:0); catalyst: Lipin 1 (LPIN1)
6. Meadoyl-CoA + DG(18:0/20:1(11Z)/0:0) => Coenzyme A + TG(18:0/20:1(11Z)/20:3(5Z,8Z,11Z)); catalyst: Diacylglycerol O-acyltransferase 1 (DGAT1)

## Linked pathways
Glycolysis via Dihydroxyacetone phosphate

## Proteins
Glycerol-3-phosphate dehydrogenase [NAD(+)], cytoplasmic (GPD1, Q5EA88); Dihydroxyacetone phosphate acyltransferase (GNPAT, A4IF87); Lipin 1 (LPIN1, E1BPE8); Diacylglycerol O-acyltransferase 1 (DGAT1, Q8MK44); 1-acyl-sn-glycerol-3-phosphate acyltransferase alpha (AGPAT1, Q95JH2)

## Metabolites
Coenzyme A; DG(18:0/20:1(11Z)/0:0); Dihydroxyacetone phosphate; Glycerol 3-phosphate; Gondoyl-CoA; Hydrogen Ion; LPA(18:0/0:0); Meadoyl-CoA; NAD; NADH; PA(18:0/20:1(11Z)); Phosphate; Stearoyl-CoA; TG(18:0/20:1(11Z)/20:3(5Z,8Z,11Z)); Water

## References
PMID 8944226